A KEGG organism pathway
Organism: Helicobacter pylori XZ274 (Prokaryotes > Bacteria > Campylobacterota > Helicobacter)
Derived from the reference map by orthology, which does not show that the pathway is active here.

## Reaction sequence 1 (genes listed for only part of it)
Step 1: Tetrahydrofolate <=> 5,10-Methylenetetrahydrofolate. 5,10-Methylenetetrahydrofolate + Glycine + H2O <=> Tetrahydrofolate + L-Serine (R00945, EC 2.1.2.1). Catalysed by glycine hydroxymethyltransferase: glyA (MWE_0257).
Step 2: 5,10-Methylenetetrahydrofolate <=> 5,10-Methenyltetrahydrofolate. 5,10-Methylenetetrahydrofolate + NADP+ <=> 5,10-Methenyltetrahydrofolate + NADPH (R01220, EC 1.5.1.5). Catalysed by methylenetetrahydrofolate dehydrogenase (NADP+) / methenyltetrahydrofolate cyclohydrolase: folD (MWE_0941).
Step 3: 5,10-Methenyltetrahydrofolate <=> 10-Formyltetrahydrofolate. 5,10-Methenyltetrahydrofolate + H2O <=> 10-Formyltetrahydrofolate + H+ (R01655, EC 3.5.4.9). Catalysed by methylenetetrahydrofolate dehydrogenase (NADP+) / methenyltetrahydrofolate cyclohydrolase: folD.
Step 4: 10-Formyltetrahydrofolate <=> Tetrahydrofolate. Reaction R00943. No gene is listed for this step.

## Further reactions
  L-Methionine => S-Adenosyl-L-methionine. Orthophosphate + Diphosphate + S-Adenosyl-L-methionine <=> ATP + L-Methionine + H2O (R00177, EC 2.5.1.6). Catalysed by S-adenosylmethionine synthetase: MWE_0271.
  10-Formyltetrahydrofolate => Tetrahydrofolate. 10-Formyltetrahydrofolate + H2O <=> Formate + Tetrahydrofolate (R00944, EC 3.5.1.10). Catalysed by formyltetrahydrofolate deformylase: MWE_1610.

Name of this pathway: One carbon pool by folate - Helicobacter pylori XZ274
KEGG pathway hey00670
Class: Metabolism > Metabolism of cofactors and vitamins
